A KEGG organism pathway
Organism: Pantoea ananatis LMG 5342 (Prokaryotes > Bacteria > Enterobacteria > Pantoea)
Genes are placed on KEGG's reference pathway by orthology. The organism may not use every step.

Reactions:
* 1-Hydroxymethylnaphthalene => 1-Naphthaldehyde. 1-Hydroxymethylnaphthalene + NAD+ <=> 1-Naphthaldehyde + NADH + H+ (R06917, EC 1.1.1.1). Catalysed by S-(hydroxymethyl)glutathione dehydrogenase / alcohol dehydrogenase: adhC (PANA5342_1529); acetaldehyde dehydrogenase / alcohol dehydrogenase: adhE (PANA5342_2081); alcohol dehydrogenase, propanol-preferring: PANA5342_1028, PANA5342_3314.
* (2-Naphthyl)methanol => 2-Naphthaldehyde. (2-Naphthyl)methanol + NAD+ <=> 2-Naphthaldehyde + NADH + H+ (R06927, EC 1.1.1.1). Catalysed by S-(hydroxymethyl)glutathione dehydrogenase / alcohol dehydrogenase: adhC; acetaldehyde dehydrogenase / alcohol dehydrogenase: adhE; alcohol dehydrogenase, propanol-preferring: PANA5342_1028, PANA5342_3314.

This pathway is Naphthalene degradation - Pantoea ananatis LMG 5342.
KEGG pathway plf00626
Class: Metabolism > Xenobiotics biodegradation and metabolism
